Gut microbiome atlas model msp_0374: Lipopolysaccharide biosynthesis
Organism: Gemmiger formicilis (metagenomic species pangenome msp_0374)
6 reactions.
The model file names no subsystems; reactions are grouped by the subsystem or pathway that their identifiers have in BiGG, VMH, KEGG or MetaCyc, so a group may be only a fragment of its pathway.

1. 3-Deoxy-D-manno-octulosonate-8-phosphate 8-phosphohydrolase (rxn02404), EC 3.1.3.45
   H2O + 3-Deoxy-D-manno-octulosonate8-phosphate => Phosphate + H+ + KDO  (cytosol)

2. CTP:3-deoxy-D-manno-octulosonate cytidylyltransferase (rxn02405), EC 2.7.7.38
   CTP + KDO => PPi + CMP-KDO  (cytosol)

3. ADP-D-glycero-D-manno-heptose 6-epimerase (rxn03511), EC 5.1.3.20
   ADP-D-glycero-D-manno-heptose <=> ADP-L-glycero-D-manno-heptose  (cytosol)

4. sedoheptulose 7-phosphate isomerase (rxn03917), EC 5.-.-.-
   Sedoheptulose7-phosphate <=> D-Glycero-D-manno-heptose7-phosphate  (cytosol)

5. (R)-3-Hydroxytetradecanoly-[acyl-carrier-protein]:UDP-N-acetyl- (rxn06729), EC 2.3.1.129
   UDP-N-acetylglucosamine + HMA => UDP-3-O-(beta-hydroxymyristoyl)-N-acetylglucosamine + ACP  (cytosol)

6. Endotoxin Synthesis (lauroyl transferase) (rxn06865), EC 2.3.1.-
   kdo2-lipid iva + Dodecanoyl-ACP => Lauroyl-KDO2-lipid IV(A) + ACP  (cytosol)